One subsystem of AGORA 1.03 Gemella haemolysans ATCC 10379, a genome-scale metabolic model of Gemella haemolysans ATCC 10379: 14 reactions and 6 genes.

reaction | equation | compartment | EC | gene rule | PMID
beta-fructofuranosidase | Water + Sucrose 6-phosphate -> D-Fructose + D-Glucose 6-phosphate | cytosol | 3.2.1.26 | g.2189.peg.727 | -
glycogen synthase (ADPGlc) | ADP alpha-D-glucoside(2-) -> ADP + Glycogen + proton | cytosol | 2.4.1.21 | g.2189.peg.76 | -
glycogen phosphorylase | Glycogen + hydrogenphosphate -> D-Glucose 1-phosphate | cytosol | - | g.2189.peg.939 or g.2189.peg.765 | -
3 phospho D glyceroyl phosphate alpha D glucose 1 phosphate 6 phosphotransferase | 3-Phospho-D-glyceroyl phosphate + D-Glucose 1-phosphate <-> 3-Phospho-D-glycerate + Alpha-D-Glucose 1,6-bisphosphate | cytosol | - | g.2189.peg.1044 | -
Maltodextrin phosphorylase (maltopentaose) | maltopentaose + hydrogenphosphate <-> D-Glucose 1-phosphate + Maltotetraose | cytosol | 2.4.1.1 | g.2189.peg.939 | -
Maltodextrin phosphorylase (maltohexaose) | Maltohexaose + hydrogenphosphate <-> D-Glucose 1-phosphate + maltopentaose | cytosol | 2.4.1.1 | g.2189.peg.939 | -
Maltodextrin phosphorylase (maltoheptaose) | maltoheptaose + hydrogenphosphate <-> D-Glucose 1-phosphate + Maltohexaose | cytosol | 2.4.1.1 | g.2189.peg.939 | -
Amylomaltase (maltohexaose) | Maltose + Maltohexaose -> D-glucose + maltoheptaose | cytosol | 2.4.1.25 | g.2189.peg.894 | -
Amylomaltase (maltopentaose) | Maltose + maltopentaose -> D-glucose + Maltohexaose | cytosol | 2.4.1.25 | g.2189.peg.894 | -
Amylomaltase (maltotetraose) | Maltose + Maltotetraose -> D-glucose + maltopentaose | cytosol | 2.4.1.25 | g.2189.peg.894 | -
maltose-6-phosphate hydrolase | Water + Maltose 6-phosphate -> D-Glucose 6-phosphate + D-glucose | cytosol | - | - | -
Maltodextrin Glucosidase (Maltotriose) | Water + maltotriose -> D-glucose + Maltose | cytosol | 3.2.1.20 | - | -
Amylomaltase (maltotriose) | Maltose + maltotriose -> D-glucose + Maltotetraose | cytosol | 2.4.1.25 | g.2189.peg.894 | -
pullulane hydrolysis by alpha-1,6 pullulanase and alpha-amylase | 399 Water + pullulan (n=1200 repeat units, alpha-1,4 and alph-1,6 bounds) -> 400 maltotriose | extracellular space | - | - | -

Subsystem: Starch and sucrose metabolism